Beta oxidation of odd-chain fatty acids (mitochondrial) in Homo sapiens
Subsystem of model_modified (SysBioChalmers/EnzymeConstrained_humanModels), a genome-scale metabolic model of Homo sapiens. It holds 38 reactions and 11 genes.

1. Medium-Chain Acyl Coenzyme A Dehydrogenase, EC 1.3.8.7, 1.3.8.8, 1.3.8.9, 1.3.99.-
   FAD + heneicosanoyl-CoA -> (2E)-heneicosenoyl-CoA + FADH2  (mitochondria)
   Genes: ACADVL or ACADM or ACAD9

2. Enoyl Coenzyme A Hydratase, EC 4.2.1.17
   (2E)-heneicosenoyl-CoA + H2O -> 3-hydroxyheneicosanoyl-CoA  (mitochondria)
   Genes: HADHA and EHHADH and ECHS1

3. 3-Hydroxyacyl Coenzyme A Dehydrogenase, EC 1.1.1.35, 1.1.1.211
   3-hydroxyheneicosanoyl-CoA + NAD+ -> 3-oxoheneicosanoyl-CoA + H+ + NADH  (mitochondria)
   Genes: HSD17B10 and HADHA and HADH

4. Acetyl Coenzyme A C-Acyltransferase, EC 2.3.1.16, 1.1.1.211
   3-oxoheneicosanoyl-CoA + CoA -> acetyl-CoA + nonadecanoyl-CoA  (mitochondria)
   Genes: HADHA and HADHB and ACAA2

5. Medium-Chain Acyl Coenzyme A Dehydrogenase, EC 1.3.8.7, 1.3.8.8, 1.3.8.9, 1.3.99.-
   FAD + nonadecanoyl-CoA -> (2E)-nonadecenoyl-CoA + FADH2  (mitochondria)
   Genes: ACADVL or ACADM or ACAD9

6. Enoyl Coenzyme A Hydratase, EC 4.2.1.17
   (2E)-nonadecenoyl-CoA + H2O -> 3-hydroxynonadecanoyl-CoA  (mitochondria)
   Genes: HADHA and EHHADH and ECHS1

7. 3-Hydroxyacyl Coenzyme A Dehydrogenase, EC 1.1.1.35, 1.1.1.211
   3-hydroxynonadecanoyl-CoA + NAD+ -> 3-oxononadecanoyl-CoA + H+ + NADH  (mitochondria)
   Genes: HSD17B10 and HADHA and HADH

8. Acetyl Coenzyme A C-Acyltransferase, EC 2.3.1.16, 1.1.1.211
   3-oxononadecanoyl-CoA + CoA -> acetyl-CoA + heptadecanoyl-CoA  (mitochondria)
   Genes: HADHA and HADHB and ACAA2

9. Medium-Chain Acyl Coenzyme A Dehydrogenase, EC 1.3.8.7, 1.3.8.8, 1.3.8.9, 1.3.99.-
   FAD + heptadecanoyl-CoA -> (2E)-heptadecenoyl-CoA + FADH2  (mitochondria)
   Genes: ACADVL or ACADM or ACAD9

10. Enoyl Coenzyme A Hydratase, EC 4.2.1.17
   (2E)-heptadecenoyl-CoA + H2O -> 3-hydroxyheptadecanoyl-CoA  (mitochondria)
   Genes: HADHA and EHHADH and ECHS1

11. 3-Hydroxyacyl Coenzyme A Dehydrogenase, EC 1.1.1.35, 1.1.1.211
   3-hydroxyheptadecanoyl-CoA + NAD+ -> 3-oxoheptadecanoyl-CoA + H+ + NADH  (mitochondria)
   Genes: HSD17B10 and HADHA and HADH

12. Acetyl Coenzyme A C-Acyltransferase, EC 2.3.1.16, 1.1.1.211
   3-oxoheptadecanoyl-CoA + CoA -> acetyl-CoA + pentadecanoyl-CoA  (mitochondria)
   Genes: HADHA and HADHB and ACAA2

13. Medium-Chain Acyl Coenzyme A Dehydrogenase, EC 1.3.8.7, 1.3.8.8, 1.3.8.9, 1.3.99.-
   FAD + pentadecanoyl-CoA -> (2E)-pentadecenoyl-CoA + FADH2  (mitochondria)
   Genes: ACADVL or ACADM or ACAD9

14. Enoyl Coenzyme A Hydratase, EC 4.2.1.17
   (2E)-pentadecenoyl-CoA + H2O -> 3-hydroxypentadecanoyl-CoA  (mitochondria)
   Genes: HADHA and EHHADH and ECHS1

15. 3-Hydroxyacyl Coenzyme A Dehydrogenase, EC 1.1.1.35, 1.1.1.211
   3-hydroxypentadecanoyl-CoA + NAD+ -> 3-oxopentadecanoyl-CoA + H+ + NADH  (mitochondria)
   Genes: HSD17B10 and HADHA and HADH

16. Acetyl Coenzyme A C-Acyltransferase, EC 2.3.1.16, 1.1.1.211
   3-oxopentadecanoyl-CoA + CoA -> acetyl-CoA + tridecanoyl-CoA  (mitochondria)
   Genes: HADHA and HADHB and ACAA2

17. Medium-Chain Acyl Coenzyme A Dehydrogenase, EC 1.3.8.7, 1.3.8.8, 1.3.8.9, 1.3.99.-
   FAD + tridecanoyl-CoA -> (2E)-tridecenoyl-CoA + FADH2  (mitochondria)
   Genes: ACADVL or ACADM or ACAD9

18. Enoyl Coenzyme A Hydratase, EC 4.2.1.17
   (2E)-tridecenoyl-CoA + H2O -> 3-hydroxytridecanoyl-CoA  (mitochondria)
   Genes: HADHA and EHHADH and ECHS1

19. 3-Hydroxyacyl Coenzyme A Dehydrogenase, EC 1.1.1.35, 1.1.1.211
   3-hydroxytridecanoyl-CoA + NAD+ -> 3-oxotridecanoyl-CoA + H+ + NADH  (mitochondria)
   Genes: HSD17B10 and HADHA and HADH

20. Acetyl Coenzyme A C-Acyltransferase, EC 2.3.1.16, 1.1.1.211
   3-oxotridecanoyl-CoA + CoA -> acetyl-CoA + undecanoyl-CoA  (mitochondria)
   Genes: HADHA and HADHB and ACAA2

21. Medium-Chain Acyl Coenzyme A Dehydrogenase, EC 1.3.8.7, 1.3.99.-
   FAD + undecanoyl-CoA -> (2E)-undecenoyl-CoA + FADH2  (mitochondria)
   Genes: ACADM or ACAD9

22. Enoyl Coenzyme A Hydratase, EC 4.2.1.17
   (2E)-undecenoyl-CoA + H2O -> 3-hydroxyundecanoyl-CoA  (mitochondria)
   Genes: HADHA and EHHADH and ECHS1

23. 3-Hydroxyacyl Coenzyme A Dehydrogenase, EC 1.1.1.35, 1.1.1.211
   3-hydroxyundecanoyl-CoA + NAD+ -> 3-oxoundecanoyl-CoA + H+ + NADH  (mitochondria)
   Genes: HSD17B10 and HADHA and HADH

24. Acetyl Coenzyme A C-Acyltransferase, EC 2.3.1.16, 1.1.1.211
   3-oxoundecanoyl-CoA + CoA -> acetyl-CoA + nonanoyl-CoA  (mitochondria)
   Genes: HADHA and HADHB and ACAA2

25. Medium-Chain Acyl Coenzyme A Dehydrogenase, EC 1.3.8.7, 1.3.99.-
   FAD + nonanoyl-CoA -> (2E)-nonenoyl-CoA + FADH2  (mitochondria)
   Genes: ACADM or ACAD9

26. Enoyl Coenzyme A Hydratase, EC 4.2.1.17
   (2E)-nonenoyl-CoA + H2O -> 3-hydroxynonanoyl-CoA  (mitochondria)
   Genes: HADHA and EHHADH and ECHS1

27. 3-Hydroxyacyl Coenzyme A Dehydrogenase, EC 1.1.1.35, 1.1.1.211
   3-hydroxynonanoyl-CoA + NAD+ -> 3-oxononanoyl-CoA + H+ + NADH  (mitochondria)
   Genes: HSD17B10 and HADHA and HADH

28. Acetyl Coenzyme A C-Acyltransferase, EC 2.3.1.16, 1.1.1.211
   3-oxononanoyl-CoA + CoA -> acetyl-CoA + heptanoyl-CoA  (mitochondria)
   Genes: HADHA and HADHB and ACAA2

29. Medium-Chain Acyl Coenzyme A Dehydrogenase, EC 1.3.8.7, 1.3.99.-
   FAD + heptanoyl-CoA -> (2E)-heptenoyl-CoA + FADH2  (mitochondria)
   Genes: ACADM or ACAD9

30. Enoyl Coenzyme A Hydratase, EC 4.2.1.17
   (2E)-heptenoyl-CoA + H2O -> 3-hydroxyheptanoyl-CoA  (mitochondria)
   Genes: HADHA and EHHADH and ECHS1

31. 3-Hydroxyacyl Coenzyme A Dehydrogenase, EC 1.1.1.35, 1.1.1.211
   3-hydroxyheptanoyl-CoA + NAD+ -> 3-oxoheptanoyl-CoA + H+ + NADH  (mitochondria)
   Genes: HSD17B10 and HADHA and HADH

32. Acetyl Coenzyme A C-Acyltransferase, EC 2.3.1.16, 1.1.1.211
   3-oxoheptanoyl-CoA + CoA -> acetyl-CoA + pentanoyl-CoA  (mitochondria)
   Genes: HADHA and HADHB and ACAA2

33. 2-Methyl-Branched-Chain-Enoyl Coenzyme A Reductase, EC 1.3.8.5
   FAD + pentanoyl-CoA -> (2E)-pentenoyl-CoA + FADH2  (mitochondria)
   Genes: ACADSB

34. Enoyl Coenzyme A Hydratase, EC 4.2.1.17
   (2E)-pentenoyl-CoA + H2O -> 3-hydroxypentanoyl-CoA  (mitochondria)
   Genes: HADHA and EHHADH and ECHS1

35. 3-Hydroxyacyl Coenzyme A Dehydrogenase, EC 1.1.1.35, 1.1.1.211
   3-hydroxypentanoyl-CoA + NAD+ -> 3-oxopentanoyl-CoA + H+ + NADH  (mitochondria)
   Genes: HSD17B10 and HADHA and HADH

36. Acetyl Coenzyme A C-Acyltransferase, EC 2.3.1.16, 1.1.1.211
   3-oxopentanoyl-CoA + CoA -> acetyl-CoA + propanoyl-CoA  (mitochondria)
   Genes: HADHA and HADHB and ACAA2

37. HMR 3396
   (10Z)-heptadecenoyl-CoA + 7 CoA + 6 FAD + 7 H2O + 7 NAD+ -> 7 acetyl-CoA + 6 FADH2 + 7 H+ + 7 NADH + propanoyl-CoA  (mitochondria)

38. HMR 3397
   9-heptadecenoyl-CoA + 7 CoA + 6 FAD + 7 H2O + 7 NAD+ -> 7 acetyl-CoA + 6 FADH2 + 7 H+ + 7 NADH + propanoyl-CoA  (mitochondria)

Genes: ACADVL, ACADM, ACAD9, HADHA, EHHADH, ECHS1, HSD17B10, HADH, HADHB, ACAA2, ACADSB